Glyoxylate and dicarboxylate metabolism in Novosphingobium aromaticivorans DSM 12444
Subsystem of Novosphingobium aricivorans DSM 12444 (complicatedZ/CGP), a genome-scale metabolic model of Novosphingobium aromaticivorans DSM 12444. It holds 13 reactions and 21 genes.

- (R)-3-hydroxybutanoyl-CoA(4-) + Nicotinamide adenine dinucleotide phosphate <=> Acetoacetyl-CoA + proton + Nicotinamide adenine dinucleotide phosphate - reduced in the cytosol. (R)-3-Hydroxybutanoyl-CoA:NADP+ oxidoreductase, encoded by SARO_RS16305.
- Formate + Nicotinamide adenine dinucleotide => Carbon dioxide + Nicotinamide adenine dinucleotide - reduced in the cytosol. Formate Dehydrogenase (EC 1.2.1.2), encoded by SARO_RS14085 or SARO_RS03685.
- Coenzyme A + proton + L-malate <=> Acetyl-CoA + glyoxylate + Water in the cytosol. Glyoxylate synthase, reversible (EC 2.3.3.9), encoded by SARO_RS04430.
- glyoxylate + Water + Nicotinamide adenine dinucleotide => 2 proton + Nicotinamide adenine dinucleotide - reduced + oxalate(2-) in the cytosol. Glyoxylate Oxidase, encoded by SARO_RS19370 or SARO_RS13905 or SARO_RS14895 or SARO_RS14210 or SARO_RS17185 or SARO_RS12605 or SARO_RS05980 or SARO_RS14550 or SARO_RS13105 or SARO_RS17045.
- glyoxylate + proton + Nicotinamide adenine dinucleotide - reduced => glycolate + Nicotinamide adenine dinucleotide in the cytosol. Glycolate dehydrogenase (NAD) (EC 1.1.1.26), encoded by SARO_RS11620 and unknown gene.
- glyoxylate + proton + Nicotinamide adenine dinucleotide phosphate - reduced => glycolate + Nicotinamide adenine dinucleotide phosphate in the cytosol. Glycolate Dehydrogenase (NADP) (EC 1.1.1.79), encoded by unknown gene and SARO_RS11620.
- 3-hydroxypyruvate <=> 2-Hydroxy-3-oxopropanoate in the cytosol. hydroxypyruvate isomerase (EC 5.3.1.22), encoded by SARO_RS18750 or SARO_RS18695.
- 2-Hydroxy-3-oxopropanoate + proton + Nicotinamide adenine dinucleotide - reduced => D-glycerate + Nicotinamide adenine dinucleotide in the cytosol. tartronate semialdehyde reductase irreversible, encoded by SARO_RS05480.
- proton + L-tartrate <=> Carbon dioxide + D-glycerate in the cytosol. (R,R)-tartrate carboxy-lyase (D-glycerate-forming) (EC 4.1.1.73), encoded by (SARO_RS14880 or SARO_RS17280) and (SARO_RS14880 or SARO_RS17280).
- 2-Hydroxy-3-oxopropanoate + proton + Nicotinamide adenine dinucleotide phosphate - reduced <=> D-glycerate + Nicotinamide adenine dinucleotide phosphate in the cytosol. tartronate semialdehyde reductase, NADP (EC 1.1.1.60), encoded by SARO_RS05480.
- 2-phosphonatoglycolate(3-) + Water => glycolate + hydrogenphosphate in the cytosol. Phosphoglycolate Phosphatase (EC 3.1.3.18), encoded by SARO_RS05985.
- Nicotinamide adenine dinucleotide + L-tartrate <=> proton + Nicotinamide adenine dinucleotide - reduced + Oxaloglycolate in the cytosol. tartrate dehydrogenase (EC 1.1.1.93), encoded by (SARO_RS14880 or SARO_RS17280) and (SARO_RS14880 or SARO_RS17280).
- Nicotinamide adenine dinucleotide + meso-Tartrate <=> proton + Nicotinamide adenine dinucleotide - reduced + Oxaloglycolate in the cytosol. meso-Tartaric acid:NAD+ oxidoreductase (EC 1.1.1.93), encoded by (SARO_RS17280 or SARO_RS14880) and (SARO_RS17280 or SARO_RS14880).

Genes: SARO_RS16305, SARO_RS14085, SARO_RS03685, SARO_RS19370, SARO_RS13905, SARO_RS14895, SARO_RS14210, SARO_RS17185, SARO_RS12605, SARO_RS05980, SARO_RS14550, SARO_RS13105, SARO_RS17045, SARO_RS04430, SARO_RS11620, SARO_RS18750, SARO_RS18695, SARO_RS05985, SARO_RS14880, SARO_RS17280, SARO_RS05480